ARGININE AND PROLINE METABOLISM in an organism or community that the file does not name
Subsystem of Reduced_model_CF_ZeLa_P8_Bio148 (LewisLabUCSD/iCHO3K), a genome-scale metabolic model of an organism or community that the file does not name. It holds 27 reactions and 25 genes.

reaction | equation | compartment | EC | gene rule | PMID
adenosylmethionine decarboxylase | H+ + s-adenosyl-l-methionine -> s-adenosylmethioninamine + co2 | cytosol | 4.1.1.50 | Amd1 or LOC100769515 | -
GAUGE-R10107 | l-argininium(1+) + H+ + NADH + o2 <-> h2o + NAD+ + n-(omega)-hydroxyarginine | cytosol | - | - | -
L-Ornithine Carboxy-Lyase (Putrescine-Forming) | H+ + ornithine -> co2 + putrescine | extracellular space | - | Odc1 | -
5'-methylthioadenosine phosphorylase | phosphate + 5-methylthioadenosine -> 5-methylthio-5-deoxy-d-ribose 1-phosphate + adenine | cytosol | 2.4.2.28 | Mtap | -
5-methylthioribose-1-phosphate isomerase | 5-methylthio-5-deoxy-d-ribose 1-phosphate <-> 5-methylthio-5-deoxy-d-ribulose 1-phosphate | cytosol | 5.3.1.23 | Mri1 | -
5-Methylthio-5-deoxy-D-ribulose 1-phosphate dehydratase | 5-methylthio-5-deoxy-d-ribulose 1-phosphate -> h2o + 2,3-diketo-5-methylthio-1-phosphopentane | cytosol | 4.2.1.109 | Apip | -
Enolase-phosphatase E1 | h2o + 2,3-diketo-5-methylthio-1-phosphopentane -> H+ + 1,2-dihydroxy-5-(methylthio)pent-1-en-3-one + phosphate | cytosol | 3.1.3.77 | Enoph1 | -
1;2-dihydroxy-3-keto-5-methylthiopentene dioxygenase | o2 + 1,2-dihydroxy-5-(methylthio)pent-1-en-3-one -> H+ + 2-keto-4-methylthiobutyrate + formate | cytosol | 1.13.11.54 | Adi1 or LOC100754671 | -
2-keto-4-methylthiobutyrate transamination | 2 H+ + l-glutamine + 2-keto-4-methylthiobutyrate -> l-glutamate(1-) + l-methionine | cytosol | - | - | -
L-Arginine, NADPH:Oxygen Oxidoreductase (Nitric-Oxide-Forming) | 2 l-argininium(1+) + 4 o2 + 3 NADPH -> 2 l-citrulline + 4 h2o + 3 NADP+ + 2 nitric oxide | cytosol | - | Nos2 or Nos1 or Nos3 | -
Spermine oxidase | h2o + o2 + spermine c10h30n4 -> hydrogen peroxide + spermidine + beta-aminopropion aldehyde | cytosol | - | Smox | -
Spermidine acetyltransferase | acetyl-coa + spermidine -> H+ + CoA + n1-acetylspermidine | cytosol | - | Sat2 or Sat1 | -
L-glutamate 5-semialdehyde dehydratase, reversible, mitochondrial | l-glutamate 5-semialdehyde -> h2o + H+ + 1-pyrroline-5-carboxylate | mitochondrion | - | - | -
pyrroline-5-carboxylate reductase (m) | 2 H+ + NADPH + 1-pyrroline-5-carboxylate -> l-proline + NADP+ | mitochondrion | 1.5.1.2 | Pycr1 or Pycr2 | -
L-Proline, 2-Oxoglutarate:Oxygen Oxidoreductase (4-Hydroxylating) | 2-oxoglutarate + o2 + l-proline -> co2 + trans 4 hydroxy l proline c5h9no3 + succinate | mitochondrion | - | P4ha2 or P4ha1 or P4ha3 | -
trans-4-Hydroxy-L-proline:NAD+ 5-oxidoreductase Arginine and proline metabolism EC:1.5.1.2 | NAD+ + trans 4 hydroxy l proline c5h9no3 <-> 2 H+ + NADH + l 1 pyrroline 3 hydroxy 5 carboxylate c5h6no3 | mitochondrion | 1.5.1.12, 1.5.1.2 | Pycr1 or Pycr2 | -
trans-4-Hydroxy-L-proline:NAD+ 5-oxidoreductase Arginine and proline metabolism EC:1.5.1.2 | trans 4 hydroxy l proline c5h9no3 + NADP+ <-> 2 H+ + l 1 pyrroline 3 hydroxy 5 carboxylate c5h6no3 + NADPH | mitochondrion | 1.5.1.12, 1.5.1.2 | Pycr1 or Pycr2 | -
L-1-Pyrroline-3-hydroxy-5-carboxylate:NADP+ oxidoreductase Arginine and proline metabolism EC:1.5.1.12 | 2 h2o + l 1 pyrroline 3 hydroxy 5 carboxylate c5h6no3 + NADP+ <-> H+ + l erythro 4 hydroxyglutamate c5h8no5 + NADPH | mitochondrion | 1.2.1.88 | Aldh4a1 | -
L-erythro-4-Hydroxyglutamate:2-oxoglutarate aminotransferase 2, mitochondrial | oxaloacetate + l erythro 4 hydroxyglutamate c5h8no5 -> l-aspartate(1-) + 4 hydroxy 2 oxoglutarate c5h4o6 | mitochondrion | - | Got2 | -
2-dehydro-3-deoxy-phosphogluconate aldolase, mitochondrial | 4 hydroxy 2 oxoglutarate c5h4o6 <-> glyoxylate + pyruvate | mitochondrion | 4.1.3.16, 4.1.3.42 | Hoga1 | -
L-erythro-4-Hydroxyglutamate:2-oxoglutarate aminotransferase, mitochondrial | 2-oxoglutarate + l erythro 4 hydroxyglutamate c5h8no5 -> l-glutamate(1-) + 4 hydroxy 2 oxoglutarate c5h4o6 | mitochondrion | 2.6.1.23 | Got2 | -
pyrroline-5-carboxylate reductase (m) | 2 H+ + NADH + 1-pyrroline-5-carboxylate -> NAD+ + l-proline | mitochondrion | 1.5.1.2, 1.5.99.8 | Pycr1 or Pycr2 | -
L-Proline, 2-Oxoglutarate:Oxygen Oxidoreductase (4-Hydroxylating) | o2 + 2-oxoglutarate + l-proline -> co2 + trans 4 hydroxy l proline c5h9no3 + succinate | cytosol | - | P4ha2 or P4ha1 or P4ha3 | -
trans-4-Hydroxy-L-proline:NAD+ 5-oxidoreductase Arginine and proline metabolism EC:1.5.1.2 | NAD+ + trans 4 hydroxy l proline c5h9no3 <-> 2 H+ + NADH + l 1 pyrroline 3 hydroxy 5 carboxylate c5h6no3 | cytosol | - | Pycr2 or Pycr1 | -
trans-4-Hydroxy-L-proline:NADP+ 5-oxidoreductase Arginine and proline metabolism EC:1.5.1.2 | NADP+ + trans 4 hydroxy l proline c5h9no3 <-> 2 H+ + l 1 pyrroline 3 hydroxy 5 carboxylate c5h6no3 + NADPH | cytosol | - | Pycr2 or Pycr1 | -
pyrroline-5-carboxylate reductase | 2 H+ + 1-pyrroline-5-carboxylate + NADPH -> NADP+ + l-proline | cytosol | 1.5.1.2 | Pycr2 or Pycr3 | -
Proline dehydrogenase | l-proline + FAD -> H+ + 1-pyrroline-5-carboxylate + FADH2 | cytosol | 1.5.-.-, 1.5.99.8 | Prodh2 | -